Reactions with no subsystem in [Ruminococcus] sp. 2789STDY5608817 / [Eubacterium] sp. 2789STDY5834872 (metagenomic species pangenome msp_0655) (part 2 of 3)
Subsystem of Gut microbiome atlas model msp_0655, a genome-scale metabolic model of [Ruminococcus] sp. 2789STDY5608817 / [Eubacterium] sp. 2789STDY5834872 (metagenomic species pangenome msp_0655). It holds 448 reactions.

144. Lysophospholipase L1 (2-acylglycerophosphotidate, n-C18:0) (periplasm) (rxn08801), EC 3.1.1.5
   H2O + 1-octadecanoyl-sn-glycerol 3-phosphate -> H+ + Glycerol-3-phosphate + ocdca  (cytosol)

145. palmitoyl-glycerol-3-phosphate O-acyltransferase (rxn10202), EC 2.3.1.15
   Glycerol-3-phosphate + Palmitoyl-CoA -> CoA + 1-hexadecanoyl-sn-glycerol 3-phosphate  (cytosol)

146. palmitoyl-1-acylglycerol-3-phosphate O-acyltransferase (rxn10211), EC 2.3.1.51
   Palmitoyl-CoA + 1-hexadecanoyl-sn-glycerol 3-phosphate -> CoA + 1,2-dihexadecanoyl-sn-glycerol 3-phosphate  (cytosol)

147. isoheptadecanoyl-glycerol-3-phosphate O-acyltransferase (rxn10205), EC 2.3.1.15
   Glycerol-3-phosphate + fa11coa -> CoA + 1-isoheptadecanoyl-sn-glycerol 3-phosphate  (cytosol)

148. isoheptadecanoyl-1-acylglycerol-3-phosphate O-acyltransferase (rxn10214), EC 2.3.1.51
   fa11coa + 1-isoheptadecanoyl-sn-glycerol 3-phosphate -> CoA + 1,2-diisoheptadecanoyl-sn-glycerol 3-phosphate  (cytosol)

149. anteisoheptadecanoyl-glycerol-3-phosphate O-acyltransferase (rxn10206), EC 2.3.1.15
   Glycerol-3-phosphate + fa12coa -> CoA + 1-anteisoheptadecanoyl-sn-glycerol 3-phosphate  (cytosol)

150. anteisoheptadecanoyl-1-acylglycerol-3-phosphate O-acyltransferase (rxn10215), EC 2.3.1.51
   fa12coa + 1-anteisoheptadecanoyl-sn-glycerol 3-phosphate -> CoA + 1,2-dianteisoheptadecanoyl-sn-glycerol 3-phosphate  (cytosol)

151. isotetradecanoyl-glycerol-3-phosphate O-acyltransferase (rxn10207), EC 2.3.1.15
   Glycerol-3-phosphate + fa1coa -> CoA + 1-isotetradecanoyl-sn-glycerol 3-phosphate  (cytosol)

152. isotetradecanoyl-1-acylglycerol-3-phosphate O-acyltransferase (rxn10216), EC 2.3.1.51
   fa1coa + 1-isotetradecanoyl-sn-glycerol 3-phosphate -> CoA + 1,2-diisotetradecanoyl-sn-glycerol 3-phosphate  (cytosol)

153. isopentadecanoyl-glycerol-3-phosphate O-acyltransferase (rxn10208), EC 2.3.1.15
   Glycerol-3-phosphate + fa3coa -> CoA + 1-isopentadecanoyl-sn-glycerol 3-phosphate  (cytosol)

154. isopentadecanoyl-1-acylglycerol-3-phosphate O-acyltransferase (rxn10217), EC 2.3.1.51
   fa3coa + 1-isopentadecanoyl-sn-glycerol 3-phosphate -> CoA + 1,2-diisopentadecanoyl-sn-glycerol 3-phosphate  (cytosol)

155. anteisopentadecanoyl-glycerol-3-phosphate O-acyltransferase (rxn10209), EC 2.3.1.15
   Glycerol-3-phosphate + fa4coa -> CoA + 1-anteisopentadecanoyl-sn-glycerol 3-phosphate  (cytosol)

156. anteisopentadecanoyl-1-acylglycerol-3-phosphate O-acyltransferase (rxn10218), EC 2.3.1.51
   fa4coa + 1-anteisopentadecanoyl-sn-glycerol 3-phosphate -> CoA + 1,2-dianteisopentadecanoyl-sn-glycerol 3-phosphate  (cytosol)

157. isohexadecanoyl-glycerol-3-phosphate O-acyltransferase (rxn10210), EC 2.3.1.15
   Glycerol-3-phosphate + fa6coa -> CoA + 1-isohexadecanoyl-sn-glycerol 3-phosphate  (cytosol)

158. isohexadecanoyl-1-acylglycerol-3-phosphate O-acyltransferase (rxn10219), EC 2.3.1.51
   fa6coa + 1-isohexadecanoyl-sn-glycerol 3-phosphate -> CoA + 1,2-diisohexadecanoyl-sn-glycerol 3-phosphate  (cytosol)

159. fatty-acid-CoA ligase (octadecanoate transport via vectoral Co-A coupling) (rxn08454), EC 6.2.1.3
   ATP + CoA + H+ + ocdca -> PPi + AMP + strcoa  (cytosol)

160. stearoyl-1-acylglycerol-3-phosphate O-acyltransferase (rxn10213), EC 2.3.1.51
   strcoa + 1-octadecanoyl-sn-glycerol 3-phosphate -> CoA + 1,2-dioctadecanoyl-sn-glycerol 3-phosphate  (cytosol)

161. fatty-acid-CoA ligase (hexadecenoate transport via vectoral Co-A coupling) (rxn08453), EC 6.2.1.3
   ATP + CoA + H+ + hexadecenoate -> PPi + AMP + Hexadecenoyl-CoA  (cytosol)

162. myristoyl-1-acylglycerol-3-phosphate O-acyltransferase (rxn10212), EC 2.3.1.51
   Myristoyl-CoA + 1-tetradecanoyl-sn-glycerol 3-phosphate -> CoA + 1,2-ditetradecanoyl-sn-glycerol 3-phosphate  (cytosol)

163. fatty-acid-CoA ligase (octadecenoate transport via vectoral Co-A coupling) (rxn08455), EC 6.2.1.3
   ATP + CoA + H+ + octadecenoate -> PPi + AMP + Octadecenoyl-CoA  (cytosol)

164. Lysophospholipase L1 (2-acylglycerophosphotidate, n-C14:1) (periplasm) (rxn08798), EC 3.1.1.5
   H2O + 1-tetradec-7-enoyl-sn-glycerol 3-phosphate -> H+ + Glycerol-3-phosphate + tetradecenoate  (cytosol)

165. fatty-acid-CoA ligase (tetradecenoate transport via vectoral Co-A coupling) (rxn08451), EC 6.2.1.3
   ATP + CoA + H+ + tetradecenoate -> PPi + AMP + Tetradecenoyl-CoA  (cytosol)

166. 1-tetradecanoyl-sn-glycerol 3-phosphate O-acyltransferase (n-C12:0) (rxn08083), EC 2.3.1.51
   Dodecanoyl-ACP + 1-dodecanoyl-sn-glycerol 3-phosphate -> ACP + 1,2-didodecanoyl-sn-glycerol 3-phosphate  (cytosol)

167. Lysophospholipase L1 (2-acylglycerophosphotidate, n-C12:0) (periplasm) (rxn08796), EC 3.1.1.5
   H2O + 1-dodecanoyl-sn-glycerol 3-phosphate -> H+ + Glycerol-3-phosphate + ddca  (cytosol)

168. fatty-acid-CoA ligase (dodecanoate transport via vectoral Co-A coupling) (rxn08449), EC 6.2.1.3
   ATP + CoA + H+ + ddca -> PPi + AMP + Lauroyl-CoA  (cytosol)

169. Dethiobiotin:sulfur sulfurtransferase (rxn00796), EC 2.8.1.6
   2 S + Dethiobiotin -> BIOT + H2S  (cytosol)

170. Biotin:apo-[acetyl-CoA:carbondioxide ligase (ADP-forming)] ligase (rxn06726), EC 6.3.4.15
   ATP + H+ + BIOT + Apo-[acetyl-CoA carboxylase] -> PPi + AMP + Holo-[acetyl-CoA carboxylase]  (cytosol)

171. sn-Glycero-3-phospho-1-inositol glycerophosphohydrolase (rxn00889), EC 3.1.4.44, 3.1.4.46
   H2O + sn-glycero-3-Phospho-1-inositol -> Glycerol-3-phosphate + L-Inositol  (cytosol)

172. 5-Methyltetrahyfrofolate:(acceptor) oxidoreductase (rxn00909), EC 1.5.1.20, 1.7.99.5
   5-10-Methylenetetrahydrofolate + FADH2 <-> FAD + 5-Methyltetrahydrofolate  (cytosol)

173. S-(5-deoxy-D-ribos-5-yl)-L-homocysteine homocysteine-lyase (rxn00955), EC 4.4.1.21
   H2O + S-Ribosylhomocysteine -> D-Ribose + Homocysteine  (cytosol)

174. citrate hydro-lyase (rxn00973), EC 4.2.1.3
   Citrate <-> Isocitrate  (cytosol)

175. Lactose 6-phosphate galactohydrolase (rxn01228), EC 3.2.1.23
   H2O + Lactose-6-phosphate -> Phosphate + H+ + LACT  (cytosol)

176. Lactose galactohydrolase (rxn00816), EC 3.2.1.108, 3.2.1.23
   H2O + LACT -> D-Glucose + Galactose  (cytosol)

177. Amylomaltase (maltohexaose) (rxn08129), EC 2.4.1.25
   Maltose + Maltohexaose <-> D-Glucose + Maltoheptaose  (cytosol)

178. Glucokinase (rxn09502), EC 2.7.1.2
   ATP + D-Glucose -> ADP + beta-D-Glucose 6-phosphate  (cytosol)

179. beta-glucosidase (methyl-alpha-D-glucoside) (rxn09978), EC 3.2.1.21
   H2O + alpha-Methyl-D-glucoside <-> D-Glucose + Methanol  (cytosol)

180. beta-glucosidase (rxn09979), EC 3.2.1.21
   H2O + beta-Methylglucoside <-> D-Glucose + Methanol  (cytosol)

181. Protein-L-glutamate-O4-methyl-ester acylhydrolase (rxn06196), EC 3.1.1.61
   H2O + Protein glutamate methyl ester <-> H+ + Methanol + Protein glutamate  (cytosol)

182. S-Adenosyl-L-methionine:protein-L-glutamate O-methyltransferase (rxn06195), EC 2.1.1.80
   S-Adenosyl-L-methionine + Protein glutamate -> S-Adenosyl-homocysteine + Protein glutamate methyl ester  (cytosol)

183. aldose-1-epimerase (rxn08582), EC 5.1.3.3
   beta D-Galactose <-> Galactose  (cytosol)

184. butanoate:NAD+ delta2-oxidoreductase (rxn01237), EC 1.3.1.31
   NADH + H+ + 2-Butenoate -> NAD + Butyrate  (cytosol)

185. Dihydrolipoamide:NAD+ oxidoreductase (rxn01241), EC 1.8.1.4
   NAD + Dihydrolipoamide <-> NADH + H+ + Lipoamide  (cytosol)

186. 3-Hydroxy-2-methylpropanoate:NAD+ oxidoreductase (rxn01480), EC 1.1.1.31, 1.1.1.35
   NADH + H+ + 3-Oxo-2-methylpropanoate -> NAD + 3-Hydroxyisobutyrate  (cytosol)

187. Pyrimidine-5'-nucleotide phosphoribo(deoxyribo)hydrolase (rxn01562), EC 3.2.2.10
   H2O + Pyrimidine 5'-nucleotide -> 3 H+ + ribose-5-phosphate + Pyrimidine  (cytosol)

188. Purine nucleoside:orthophosphate ribosyltransferase (rxn01684), EC 2.4.2.1
   Phosphate + H+ + Nebularine <-> Purine + Ribose 1-phosphate  (cytosol)

189. Shikimate:NADP+ 5-oxidoreductase (rxn01741), EC 1.1.1.25
   NADPH + H+ + 5-Dehydroshikimate -> NADP + Shikimate  (cytosol)

190. O-Succinyl-L-homoserine succinate-lyase (adding cysteine) (rxn01816), EC 2.5.1.48, 4.2.99.9
   Succinate + Cystathionine <-> L-Cysteine + O-Succinyl-L-homoserine  (cytosol)

191. 2-Acyl-sn-glycero-3-phosphocholine acylhydrolase (rxn01982), EC 3.1.1.5
   H2O + 3-Lysolecithin -> Carboxylic acid + H+ + Glycerophosphocholine  (cytosol)

192. 2-Propyn-1-al:NAD+ oxidoreductase (rxn02106), EC 1.2.1.3
   H2O + NAD + 2-Propyn-1-al -> NADH + 2 H+ + Propynoate  (cytosol)

193. dTDPglucose 4-epimerase (rxn02138), EC 5.1.3.2
   dTDPglucose <-> dTDP-galactose  (cytosol)

194. 2-Acetolactate methylmutase (rxn02187), EC 5.4.99.3, 1.1.1.86
   2-Oxo-3-hydroxyisovalerate -> ALCTT  (cytosol)

195. 3'-Ribonucleotide phosphohydrolase (rxn02195), EC 3.1.3.6
   H2O + 3'-Ribonucleotide -> Phosphate + H+ + Ribonucleoside  (cytosol)

196. (2R,3S)-2,3-dimethylmalate hydro-lyase (dimethylmaleate-forming) (rxn02203), EC 4.2.1.85
   (2R,3S)-2,3-Dimethylmalate <-> H2O + Dimethylmaleic acid  (cytosol)

197. Nucleoside-2',3'-cyclic-phosphate 3'-nucleotidohydrolase (rxn02454), EC 3.1.4.16
   H2O + 2',3'-Cyclic nucleotide -> Nucleoside 3'-phosphate  (cytosol)

198. Galactosylglycerol galactohydrolase (rxn02581), EC 3.2.1.23
   H2O + Galactosylglycerol -> Glycerol + Galactose  (cytosol)

199. Digalactosylceramide galactohydrolase (rxn02822), EC 3.2.1.22
   H2O + Digalactosylceramide -> Galactose + Cerebroside  (cytosol)

200. N-Acetylmuramoyl-Ala amidohydrolase (rxn02875), EC 3.5.1.28
   H2O + N-Acetylmuramoyl-Ala <-> L-Alanine + N-Acetyl-D-muramoate  (cytosol)

201. N-Acetylmuramoyl-Ala amidohydrolase (rxn14346), EC 3.5.1.28
   H2O + N-Acetylmuramoyl-Ala <-> L-Alanine + N-Acetylmuramate  (cytosol)

202. 3-Phospho-D-erythronate hydro-lyase (rxn02936), EC 4.2.1.11
   3-Phospho-D-erythronate <-> H2O + Phosphoenol-4-deoxy-3-tetrulosonate  (cytosol)

203. Androstan-3alpha,17beta-diol:NAD+ oxidoreductase (rxn03008), EC 1.1.1.53
   NADH + H+ + Androstanolone -> NAD + Androstan-3alpha,17beta-diol  (cytosol)

204. Glycodeoxycholate amidohydrolase (rxn03094), EC 3.5.1.24
   H2O + Glycodeoxycholate <-> Glycine + Deoxycholate  (cytosol)

205. Taurodeoxycholate amidohydrolase (rxn03095), EC 3.5.1.24
   H2O + Taurodeoxycholate <-> Taurine + Deoxycholate  (cytosol)

206. 1-(1-Alkenyl)-sn-glycero-3-phosphocholine acylhydrolase (rxn03102), EC 3.1.1.5
   H2O + 1-Alkenylglycerophosphocholine -> H+ + Glycerophosphocholine + Alkenate  (cytosol)

207. 3alpha,7alpha,12alpha-Trihydroxy-5beta-cholestanate:CoA ligase (rxn03145), EC 6.2.1.7
   ATP + CoA + H+ + 3alpha,7alpha,12alpha-Trihydroxy-5beta-cholestanate -> PPi + AMP + 3alpha,7alpha,12alpha-Trihydroxy-5beta-cholestanoyl-CoA  (cytosol)

208. ATP:L-methione S-adenosyltransferase (rxn03264), EC 2.5.1.6
   H2O + ATP + Selenomethionine <-> Phosphate + PPi + Se-Adenosylselenomethionine  (cytosol)

209. dTDP-6-deoxy-L-mannose:NADP+ 4-oxidoreductase (rxn03269), EC 1.1.1.133
   NADPH + H+ + GDP-4-oxo-L-rhamnose -> NADP + GDP-L-rhamnose  (cytosol)

210. rxn03282, EC 1.1.1.1
   NAD + 5beta-Cholestane-3alpha,7alpha,26-triol <-> NADH + H+ + 3alpha,7alpha-Dihydroxy-5beta-cholestan-26-al  (cytosol)

211. 3alpha,7alpha-Dihydroxy-5beta-cholestan-26-al:NAD+ oxidoreductase (rxn03106), EC 1.2.1.3
   H2O + NAD + 3alpha,7alpha-Dihydroxy-5beta-cholestan-26-al -> NADH + 2 H+ + 3alpha,7alpha-Dihydroxy-5beta-cholestanate  (cytosol)

212. 3alpha,7alpha-Dihydroxy-5beta-cholestanate:CoA ligase (AMP-forming) (rxn03107), EC 6.2.1.7, 6.2.1.28
   ATP + CoA + H+ + 3alpha,7alpha-Dihydroxy-5beta-cholestanate -> PPi + AMP + 3alpha,7alpha-Dihydroxy-5beta-cholestanoyl-CoA  (cytosol)

213. Bilirubin beta-diglucuronide glucuronosohydrolase (rxn03387), EC 3.2.1.31
   2 H2O + 4 H+ + Bilirubin-bisglucuronoside -> 2 Glucuronate + D-Urobilinogen  (cytosol)

214. Bilirubin beta-diglucuronide glucuronosohydrolase (rxn11641), EC 1.-.-.-, 3.2.1.31
   2 H2O + 6 H+ + Bilirubin-bisglucuronoside + Donor <-> 2 Glucuronate + D-Urobilinogen + Oxidized donor  (cytosol)

215. Undecaprenyl-diphospho-N-acetylmuramoyl-(N-acetylglucosamine)- (rxn03409), EC 6.3.1.2
   ATP + NH3 + Undecaprenyl-diphospho-N-acetylmuramoyl--N-acetylglucosamine-L-ala-D-glu-meso-2-6-diaminopimeloyl-D-ala-D-ala -> ADP + Phosphate + H+ + Undecaprenyl-diphospho-N-acetylmuramoyl-(N-acetylglucosamine)-L-alanyl-D-glutaminyl-meso-2,6-diaminopimeloyl-D-alanyl-D-alanine  (cytosol)

216. Gal-beta1->3GalNAc-beta1->4Gal-beta1->4Glc-beta1->1'Cer (rxn03462), EC 3.2.1.23
   H2O + GA1 -> Galactose + GA2  (cytosol)

217. rxn03548, EC 1.1.1.1
   trans-3-Chloro-2-propene-1-ol -> 2 H+ + 3-Chloroallyl aldehyde  (cytosol)

218. ADPglucose:sn-glycerol-3-phosphate 2-beta-D-glucosyltransferase (rxn03553), EC 1.2.1.3
   H2O + 3-Chloroallyl aldehyde -> 3 H+ + cis-3-Chloroacrylic acid  (cytosol)

219. rxn03549, EC 1.1.1.1
   cis-3-Chloro-2-propene-1-ol -> 2 H+ + 3-Chloroallyl aldehyde  (cytosol)

220. trans-hexaprenyltranstransferase (rxn03891), EC 2.5.1.30
   Isopentenyldiphosphate + all-trans-Hexaprenyl diphosphate -> PPi + all-trans-Heptaprenyl diphosphate  (cytosol)

221. rxn12008, EC 2.5.1.-
   Isopentenyldiphosphate + all-trans-Heptaprenyl diphosphate -> PPi + Farnesylfarnesylgeraniol  (cytosol)

222. (E)-octaprenyl-diphosphate:isopentenyl-diphosphate (rxn05028), EC 2.5.1.11
   Isopentenyldiphosphate + Farnesylfarnesylgeraniol -> PPi + Solanesyl diphosphate  (cytosol)

223. (E)-nonaprenyl-diphosphate:isopentenyl-diphosphatenonaprenyltranstransferase (rxn14012), EC 2.5.1.-
   Isopentenyldiphosphate + Solanesyl diphosphate -> PPi + all trans Decaprenyl diphosphate  (cytosol)

224. di-trans,poly-cis-decaprenyl-diphosphate:isopentenyl-diphosphate (rxn05030), EC 2.5.1.31
   Isopentenyldiphosphate + all trans Decaprenyl diphosphate -> PPi + Bactoprenyl diphosphate  (cytosol)

225. murein polymerizing transglycosylase 2 (three linked units) (rxn08958)
   Undecaprenyl-diphospho-N-acetylmuramoyl--N-acetylglucosamine-L-ala-D-glu-meso-2-6-diaminopimeloyl-D-ala-D-ala + two linked disacharide pentapeptide murein units (uncrosslinked, middle of chain) <-> Bactoprenyl diphosphate + three linked disacharide pentapeptide murein units (uncrosslinked, middle of chain)  (cytosol)

226. murein crosslinking transpeptidase 1A:(A2pm->D-ala) (periplasm) (rxn08889)
   three linked disacharide pentapeptide murein units (uncrosslinked, middle of chain) <-> 2 D-Alanine + three disacharide linked murein units (pentapeptide crosslinked tetrapeptide (A2pm->D-ala) tetrapeptide corsslinked tetrapeptide (A2pm->D-ala)) (middle of chain)  (cytosol)

227. murein D,D-carboxypeptidase (murein5px4p) (periplasm) (rxn08890), EC 3.4.16.4
   H2O + two disacharide linked murein units, pentapeptide crosslinked tetrapeptide (A2pm->D-ala) (middle of chain) <-> D-Alanine + two disacharide linked murein units, tetrapeptide corsslinked tetrapeptide (A2pm->D-ala) (middle of chain)  (cytosol)

228. murein D,D-carboxypeptidase (murein5px4px4p) (periplasm) (rxn08891), EC 3.4.16.4
   H2O + three disacharide linked murein units (pentapeptide crosslinked tetrapeptide (A2pm->D-ala) tetrapeptide corsslinked tetrapeptide (A2pm->D-ala)) (middle of chain) <-> D-Alanine + three disacharide linked murein units (tetrapeptide crosslinked tetrapeptide (A2pm->D-ala) & tetrapeptide corsslinked tetrapeptide (A2pm->D-ala)) (middle of chain)  (cytosol)

229. murein D,D-carboxypeptidase (murein5p5p) (periplasm) (rxn08892), EC 3.4.16.4
   H2O + two linked disacharide pentapeptide murein units (uncrosslinked, middle of chain) <-> D-Alanine + two linked disacharide pentapeptide and tetrapeptide murein units (uncrosslinked, middle of chain)  (cytosol)

230. murein D,D-carboxypeptidase (murein5p4p) (periplasm) (rxn08893), EC 3.4.16.4
   H2O + two linked disacharide pentapeptide and tetrapeptide murein units (uncrosslinked, middle of chain) <-> D-Alanine + two linked disacharide tetrapeptide murein units (uncrosslinked, middle of chain)  (cytosol)

231. murein D,D-carboxypeptidase (murein5p3p) (periplasm) (rxn08894), EC 3.4.16.4
   H2O + two linked disacharide pentapeptide and tripeptide murein units (uncrosslinked, middle of chain) <-> D-Alanine + two linked disacharide tetrapeptide and tripeptide murein units (uncrosslinked, middle of chain)  (cytosol)

232. murein L,D-carboxypeptidase (murein4p3p) (periplasm) (rxn08929), EC 3.4.17.13
   H2O + two linked disacharide tetrapeptide and tripeptide murein units (uncrosslinked, middle of chain) <-> D-Alanine + two linked disacharide tripeptide murein units (uncrosslinked, middle of chain)  (cytosol)

233. murein D,D-endopeptidase (murein5px4p) (periplasm) (rxn08897)
   H2O + two disacharide linked murein units, pentapeptide crosslinked tetrapeptide (A2pm->D-ala) (middle of chain) <-> two linked disacharide pentapeptide and tetrapeptide murein units (uncrosslinked, middle of chain)  (cytosol)

234. nitric oxide, NAD(P)H2:oxygen oxidoreductase (rxn03990), EC 1.14.12.17
   NADH + 2 O2 + 2 NO -> NAD + H+ + 2 Nitrate  (cytosol)

235. nitric oxide, NADPH2:oxygen oxidoreductase (rxn03991), EC 1.14.12.17
   NADPH + 2 O2 + 2 NO -> NADP + H+ + 2 Nitrate  (cytosol)

236. rxn04286
   dTDP-4-oxo-6-deoxy-D-glucose <-> dTDP-3-oxo-6-deoxy-D-glucose  (cytosol)

237. L-iditol:NAD+ 2-oxidoreductase (rxn04943), EC 1.1.1.14
   NADH + H+ + L-Sorbose -> NAD + L-Iditol  (cytosol)

238. CoA:NADP+ oxidoreductase (rxn04960), EC 1.8.1.14
   NADPH + H+ + CoA-disulfide -> NADP + 2 CoA  (cytosol)

239. 5'-ribonucleotide phosphohydrolase (rxn05050), EC 3.1.3.5
   H2O + 5'-Ribonucleotide -> Phosphate + H+ + Ribonucleoside  (cytosol)

240. S-prenyl-L-cysteine:oxygen oxidoreductase (rxn05089), EC 1.8.3.5
   H2O + O2 + Prenyl-L-cysteine -> H2O2 + L-Cysteine + Prenal  (cytosol)

241. FACOAL140(ISO) (rxn05247), EC 6.2.1.3
   ATP + CoA + H+ + fa1 -> PPi + AMP + fa1coa  (cytosol)

242. FACOAL150(anteiso) (rxn05248), EC 6.2.1.3
   ATP + CoA + H+ + fa4 -> PPi + AMP + fa4coa  (cytosol)

243. FACOAL150(ISO) (rxn05249), EC 6.2.1.3
   ATP + CoA + H+ + fa3 -> PPi + AMP + fa3coa  (cytosol)

244. FACOAL160(ISO) (rxn05250), EC 6.2.1.3
   ATP + CoA + H+ + fa6 -> PPi + AMP + fa6coa  (cytosol)

245. FACOAL170(anteiso) (rxn05251), EC 6.2.1.3
   ATP + CoA + H+ + fa12 -> PPi + AMP + fa12coa  (cytosol)

246. FACOAL170(ISO) (rxn05252), EC 6.2.1.3
   ATP + CoA + H+ + fa11 -> PPi + AMP + fa11coa  (cytosol)

247. Acyl-CoA hydrolase (rxn05824), EC 3.1.2.18, 3.1.2.19, 3.1.2.20
   H2O + Acyl-CoA -> CoA + Carboxylic acid + H+  (cytosol)

248. Aldehyde:NAD+ oxidoreductase (rxn05853), EC 1.2.1.3
   H2O + NAD + RCHO -> NADH + Carboxylic acid + 2 H+  (cytosol)

249. Acyl phosphate phosphohydrolase (rxn05854), EC 3.6.1.7
   H2O + Acyl phosphate -> Phosphate + Carboxylic acid + 2 H+  (cytosol)

250. Secondary_alcohol:NAD+ oxidoreductase (rxn05872), EC 1.1.1.1
   NADH + H+ + Ketone -> NAD + Secondary alcohol  (cytosol)

251. Dethiobiotin:sulfur sulfurtransferase (rxn05927), EC 2.8.1.6
   2 S-Adenosyl-L-methionine + S + Dethiobiotin -> 2 L-Methionine + BIOT + 2 5'-Deoxyadenosine  (cytosol)

252. Formate acetyltransferase-glycine (rxn06768), EC 1.97.1.4
   S-Adenosyl-L-methionine + Dihydroflavodoxin + [Formate C-acetyltransferase]-glycine <-> L-Methionine + 5'-Deoxyadenosine + Flavodoxin semiquinone + [Formate C-acetyltransferase]-glycin-2-yl radical  (cytosol)

253. L-methionine:thioredoxin-disulfide S-oxidoreductase (rxn07437), EC 1.8.4.11, 1.8.4.13
   H2O + L-Methionine + trdox <-> trdrd + L-Methionine (S)-S-oxide  (cytosol)

254. cysteine synthase (Thiosulfate) (rxn05733), EC 4.2.99.8, 2.5.1.47, 2.5.1.49
   H2S2O3 + O-Acetyl-L-serine + trdrd -> Acetate + Sulfite + L-Cysteine + trdox  (cytosol)

255. O-Acetylhomoserine succinate-lyase (adding cysteine) (rxn03382), EC 2.5.1.48
   Selenocysteine + O-Acetylhomoserine <-> Acetate + H+ + Selenocystathionine  (cytosol)

256. Selenocystathionine Lysteine-lyase (deaminating) (rxn03374), EC 4.4.1.1
   H2O + Selenocystathionine <-> NH3 + 2-Oxobutyrate + Selenocysteine  (cytosol)

257. peptide-L-methionine:thioredoxin-disulfide S-oxidoreductase (rxn06595), EC 1.8.4.11
   H2O + trdox + Peptide-L-methionine <-> trdrd + Peptide-L-methionine (S)-S-oxide  (cytosol)

258. 2'-Deoxyribonucleoside triphosphate:oxydized-thioredoxin (rxn06648), EC 1.17.4.2
   Ribonucleoside triphosphate + trdrd -> H2O + 2'-Deoxyribonucleoside triphosphate + trdox  (cytosol)

259. L-Histidinal:NAD+ oxidoreductase (rxn05934), EC 1.1.1.23
   2 NADH + H+ + L-Histidine -> H2O + 2 NAD + L-Histidinal  (cytosol)

260. 2-Lysophosphatidylcholine acylhydrolase (rxn05962), EC 3.1.1.5
   2 H2O + Lecithin -> 2 Carboxylic acid + 2 H+ + Glycerophosphocholine  (cytosol)

261. (S)-2-Hydroxy-acid:oxygen 2-oxidoreductase (rxn05979), EC 1.1.3.15
   O2 + (S)-2-Hydroxyacid -> H2O2 + 2-Oxo acid  (cytosol)

262. rxn05778, EC 1.4.1.1, 1.4.1.2, 1.4.1.3, 1.4.1.4, 1.4.1.5, 1.4.1.7, 1.4.1.8, 1.4.1.9, 1.4.1.10, 1.4.1.12, 1.4.1.15, 1.4.1.19, 1.4.1.20
   NADH + NH3 + 2-Oxo acid -> H2O + NAD + alpha-Amino acid  (cytosol)

263. rxn05779, EC 1.4.1.1, 1.4.1.2, 1.4.1.3, 1.4.1.4, 1.4.1.5, 1.4.1.7, 1.4.1.8, 1.4.1.9, 1.4.1.10, 1.4.1.12, 1.4.1.15, 1.4.1.19, 1.4.1.20
   NADPH + NH3 + 2-Oxo acid -> H2O + NADP + alpha-Amino acid  (cytosol)

264. triacylglycerol acylhydrolase (rxn05990), EC 3.1.1.3, 3.1.1.34, 3.1.1.79
   H2O + Triglyceride -> Carboxylic acid + H+ + 1,2-Diacyl-sn-glycerol  (cytosol)

265. 1,2-Diacyl-sn-glycerol acylhydrolase (rxn06218), EC 3.1.1.3
   H2O + 1,2-Diacyl-sn-glycerol -> Carboxylic acid + H+ + 2-Glyceride  (cytosol)

266. acyl-[acyl-carrier-protein]:NAD+ oxidoreductase (rxn05994), EC 1.3.1.9
   NADH + H+ + trans-2,3-Dehydroacyl-[acyl-carrier protein] -> NAD + Acyl-[acyl-carrier protein]  (cytosol)

267. NADH:ubiquinone oxidoreductase (rxn06108), EC 1.6.5.3
   NADH + H+ + Q -> NAD + QH2  (cytosol)

268. UDP-N-acetyl-D-glucosamine:phosphatidylinositol (rxn06209), EC 2.4.1.198
   UDP-N-acetylglucosamine + 1-Phosphatidyl-myo-inositol <-> UDP + N-Acetyl-D-glucosaminylphosphatidylinositol  (cytosol)

269. rxn06285, EC 2.1.1.72
   S-Adenosyl-L-methionine + DNA adenine -> S-Adenosyl-homocysteine + H+ + DNA 6-methylaminopurine  (cytosol)

270. tRNA-uridine uracilmutase (rxn06298), EC 5.4.99.12
   tRNA uridine -> tRNA pseudouridine  (cytosol)

271. alpha-L-fucoside fucohydrolase (rxn06328), EC 3.2.1.51
   H2O + alpha-L-Fucoside -> Alcohol + L-Fucose  (cytosol)

272. ADP-D-ribosyl-[dinitrogen reductase] ADPribosylhydrolase (rxn06381), EC 3.2.2.24
   H2O + ADP-D-ribosyl-[dinitrogen reductase] <-> ADP-D-ribose + [Dinitrogen reductase]  (cytosol)

273. tRNA-guanine:queuine tRNA-ribosyltransferase (rxn06485), EC 2.4.2.29
   Base Q + tRNA guanine -> H+ + Guanine + tRNA queuine  (cytosol)

274. Monoamide of a dicarboxylic acid amidohydrolase (rxn06489), EC 3.5.1.3
   H2O + Monoamide of a dicarboxylic acid -> NH3 + Dicarboxylate  (cytosol)

275. UDPglucose:poly(glycerol-phosphate) alpha-D-glucosyltransferase (rxn06565), EC 2.4.1.52
   UDP-glucose + (Glycerophosphate)n <-> UDP + alpha-D-Glucosylpoly(glycerol phosphate)  (cytosol)

276. S-(2-Hydroxyacyl)glutathione hydrolase (rxn06584), EC 3.1.2.6
   H2O + S-(2-Hydroxyacyl)glutathione -> GSH + 2-Hydroxy carboxylate  (cytosol)

277. arsenate reductase (rxn08171), EC 1.20.4.1
   2 GSH + 2 H+ + Arsenate <-> H2O + Oxidized glutathione + Arsenite  (cytosol)

278. Aminoacyl-tRNA aminoacylhydrolase (rxn06624), EC 3.1.1.29
   H2O + N-Substituted aminoacyl-tRNA -> H+ + tRNA + N-Substituted amino acid  (cytosol)

279. Digalactosyl-diacylglycerol galactohydrolase (rxn06701), EC 3.2.1.22
   H2O + DGDG -> Galactose + MGDG  (cytosol)

280. D-Galactosyl-N-acetyl-D-galactosaminyl-(N-acetylneuraminyl)-D- (rxn06751), EC 3.2.1.23
   H2O + GM1 -> Galactose + GM2  (cytosol)

281. Cyanoglycoside glucohydrolase (rxn06823), EC 3.2.1.21
   H2O + Cyanoglycoside -> D-Glucose + Cyanohydrin  (cytosol)

282. rxn06889, EC 1.1.1.1
   cis-3-Chloro-2-propene-1-ol -> 2 H+ + cis-3-Chloroallyl aldehyde  (cytosol)

283. Formyl-L-methionyl peptide amidohydrolase (rxn06947), EC 3.5.1.88
   H2O + Formyl-L-methionyl peptide <-> Formate + H+ + Methionyl peptide  (cytosol)

284. rubredoxin:superoxide oxidoreductase (rxn06958), EC 1.15.1.2
   2 H+ + O2- + Reduced rubredoxin <-> H2O2 + Oxidized rubredoxin  (cytosol)

285. rxn07056, EC 3.5.1.1, 3.5.1.2, 3.5.1.3, 3.5.1.4, 3.5.1.5, 3.5.1.6, 3.5.1.12, 3.5.1.19, 3.5.1.20, 3.5.1.29, 3.5.1.30, 3.5.1.35, 3.5.1.38, 3.5.1.42, 3.5.1.43, 3.5.1.44
   H2O + Amide -> NH3 + Carboxylic acid  (cytosol)

286. rxn07059, EC 3.5.3.5, 3.5.3.6, 3.5.3.9, 3.5.3.12, 3.5.3.13
   NH3 + Amide -> H2O + H+ + Amidines  (cytosol)

287. NDP-glucose:D-fructose 2-alpha-D-glucosyltransferase (rxn07221), EC 2.4.1.13
   D-Fructose + NDP-glucose <-> Sucrose + NDP  (cytosol)

288. rxn07846, EC 4.6.1.-
   2 GTP <-> 2 PPi + cdiGMP  (cytosol)

289. 3-oxoacyl-[acyl-carrier-protein] reductase (n-C12:1) (rxn07987), EC 1.1.1.100
   NADPH + H+ + 3-oxo-cis-dodec-5-enoyl-[acyl-carrier protein] -> NADP + (R)-3-hydroxy-cis-dodec-5-enoyl-[acyl-carrier protein]  (cytosol)

290. 3-oxoacyl-[acyl-carrier-protein] reductase (n-C14:1) (rxn07989), EC 1.1.1.100
   NADPH + H+ + 3-oxo-cis-myristol-7-eoyl-[acyl-carrier protein] -> NADP + (R)-3-hydroxy-cis-myristol-7-eoyl-[acyl-carrier protein]  (cytosol)

291. 3-oxoacyl-[acyl-carrier-protein] reductase (n-C16:1) (rxn07991), EC 1.1.1.100
   NADPH + H+ + 3-oxo-cis-palm-9-eoyl-[acyl-carrier protein] -> NADP + (R)-3-hydroxy-cis-palm-9-eoyl-[acyl-carrier protein]  (cytosol)

292. 3-oxoacyl-[acyl-carrier-protein] reductase (n-C18:0) (rxn07992), EC 1.1.1.100
   NADPH + H+ + 3-Oxooctadecanoyl-[acyl-carrier protein] -> NADP + R-3-Hydroxyoctadecanoyl-acyl-carrierprotein-  (cytosol)

293. 3-oxoacyl-[acyl-carrier-protein] reductase (n-C18:1) (rxn07993), EC 1.1.1.100
   NADPH + H+ + 3-oxo-cis-vacc-11-enoyl-[acyl-carrier protein] -> NADP + (R)-3-hydroxy-cis-vacc-11-enoyl-[acyl-carrier protein]  (cytosol)

294. 3-oxoacyl-[acyl-carrier-protein] reductase (n-C4:0) (rxn07994), EC 1.1.1.100
   NADPH + H+ + Acetoacetyl-ACP -> NADP + (R)-3-Hydroxyacyl-[acyl-carrier protein]  (cytosol)

295. allantoate amidohydrolase (rxn08114), EC 3.5.3.9
   2 H2O + 2 H+ + Allantoate -> CO2 + 2 NH3 + Ureidoglycolate  (cytosol)

296. Biotin synthase (rxn08180), EC 2.8.1.6
   S-Adenosyl-L-methionine + S + Dethiobiotin -> L-Methionine + H+ + BIOT + 5'-Deoxyadenosine  (cytosol)

297. diacylglycerol kinase (n-C12:0) (rxn08294), EC 2.7.1.107
   ATP + 1,2-Diacyl-sn-glycerol didodecanoyl -> ADP + 1,2-didodecanoyl-sn-glycerol 3-phosphate  (cytosol)

298. diacylglycerol kinase (n-C14:0) (rxn08295), EC 2.7.1.107
   ATP + 1,2-Diacyl-sn-glycerol ditetradecanoyl -> ADP + 1,2-ditetradecanoyl-sn-glycerol 3-phosphate  (cytosol)

299. diacylglycerol kinase (n-C14:1) (rxn08296), EC 2.7.1.107
   ATP + 1,2-Diacyl-sn-glycerol ditetradec-7-enoyl -> ADP + 1,2-ditetradec-7-enoyl-sn-glycerol 3-phosphate  (cytosol)

300. diacylglycerol kinase (n-C16:0) (rxn08297), EC 2.7.1.107
   ATP + 1,2-Diacyl-sn-glycerol dihexadecanoyl -> ADP + 1,2-dihexadecanoyl-sn-glycerol 3-phosphate  (cytosol)

301. diacylglycerol kinase (n-C16:1) (rxn08298), EC 2.7.1.107
   ATP + 1,2-Diacyl-sn-glycerol dihexadec-9-enoyl -> ADP + 1,2-dihexadec-9-enoyl-sn-glycerol 3-phosphate  (cytosol)